One subsystem of AGORA2 Acinetobacter baumannii NIPH 335, a genome-scale metabolic model of Acinetobacter baumannii NIPH 335, version 2.01: 14 reactions and 8 genes.

reaction | equation | compartment | EC | gene rule | PMID
1-deoxy-D-xylulose 5-phosphate synthase | Glyceraldehyde 3-phosphate + H+ + Pyruvate → CO2 + 1-deoxy-D-xylulose 5-phosphate | cytosol | 4.1.3.37 | 1217633.3.397.peg | -
1-deoxy-D-xylulose reductoisomerase, reversible | 1-deoxy-D-xylulose 5-phosphate + H+ + NADPH ⇌ 2-C-methyl-D-erythritol 4-phosphate + NADP+ | cytosol | 1.1.1.267 | F920_RS12175 | -
2-C-methyl-D-erythritol 4-phosphate cytidylyltransferase | 2-C-methyl-D-erythritol 4-phosphate + CTP + H+ → 4-(cytidine 5-diphospho)-2-C-methyl-D-erythritol + Diphosphate | cytosol | 2.7.7.60 | F920_RS12605 | -
4-(cytidine 5-diphospho)-2-C-methyl-D-erythritol kinase | 4-(cytidine 5-diphospho)-2-C-methyl-D-erythritol + ATP → 2-phospho-4-(cytidine 5-diphospho)-2-C-methyl-D-erythritol + ADP + H+ | cytosol | 2.7.1.148 | F920_RS19110 | -
2-C-methyl-D-erythritol 2,4-cyclodiphosphate synthase | 2-phospho-4-(cytidine 5-diphospho)-2-C-methyl-D-erythritol → 2-C-methyl-D-erythritol 2,4-cyclodiphosphate + CMP | cytosol | 4.6.1.12 | F920_RS12110 | -
2C-methyl-D-erythritol 2,4 cyclodiphosphate dehydratase | 2-C-methyl-D-erythritol 2,4-cyclodiphosphate + NADH → 1-hydroxy-2-methyl-2-(E)-butenyl 4-diphosphate + H2O + NAD+ | cytosol | 1.17.7.1 | F920_RS20390 | -
1-hydroxy-2-methyl-2-(E)-butenyl 4-diphosphate reductase (dmpp) | 1-hydroxy-2-methyl-2-(E)-butenyl 4-diphosphate + H+ + NADH → Dimethylallyl diphosphate + H2O + NAD+ | cytosol | 1.17.1.2 | F920_RS06080 | -
4-hydroxy-3-methylbut-2-enyl diphosphate reductase (NADP), reversible | 1-hydroxy-2-methyl-2-(E)-butenyl 4-diphosphate + H+ + NADPH ⇌ Dimethylallyl diphosphate + H2O + NADP+ | cytosol | 1.17.1.2 | F920_RS06080 | -
1-hydroxy-2-methyl-2-(E)-butenyl 4-diphosphate reductase (ipdp) | 1-hydroxy-2-methyl-2-(E)-butenyl 4-diphosphate + H+ + NADH → H2O + Isopentenyl diphosphate + NAD+ | cytosol | 1.17.1.2 | F920_RS06080 | -
all-trans-Heptaprenyltransferase | all-trans-Heptaprenyl diphosphate + Isopentenyl diphosphate → all-trans-Octaprenyl diphosphate + Diphosphate | cytosol | 2.5.1.90 | - | -
trans-hexaprenyltranstransferase | all-trans-Hexaprenyl diphosphate + Isopentenyl diphosphate → all-trans-Heptaprenyl diphosphate + Diphosphate | cytosol | 2.5.1.30 | - | -
Hexaprenyl-pyrophosphate-synthase | Farnesyl diphosphate + 3 Isopentenyl diphosphate → all-trans-Hexaprenyl diphosphate + 3 Diphosphate | cytosol | 2.5.1.83 | - | -
isopentenyl-diphosphateNAD(P)+ oxidoreductase | 1-hydroxy-2-methyl-2-(E)-butenyl 4-diphosphate + H+ + NADPH → H2O + Isopentenyl diphosphate + NADP+ | cytosol | 1.17.1.2 | F920_RS06080 | -
solanesyl-diphosphate:4-hydroxybenzoate nonaprenyltransferase | 4-hydroxybenzoate + all-trans-Nonaprenyl diphosphate; solanesyl diphosphate ⇌ Nonaprenyl-4-hydroxybenzoate + Diphosphate | cytosol | - | F920_RS16920 | -

Subsystem: Terpenoid backbone biosynthesis